1898206.0 (lanl/friendlyNets): Fructose and mannose metabolism
Organism: Spirochaetaceae bacterium
7 reactions and 12 genes.
The model file names no subsystems; reactions are grouped by the subsystem or pathway that their identifiers have in BiGG, VMH, KEGG or MetaCyc, so a group may be only a fragment of its pathway.

1. D-Fructose 1-phosphate D-glyceraldehyde-3-phosphate-lyase, EC 4.1.2.13
   D-fructose-1-phosphate ⇌ D-Glyceraldehyde + Glycerone-phosphate  (cytosol)
   Genes: UCF96516.1 or UCF98330.1 or UCF95873.1 or UCF97865.1

2. L-fucose aldose-ketose-isomerase, EC 5.3.1.25, 5.3.1.3
   L-Fucose ⇌ L-Fuculose  (cytosol)
   Genes: UCF99214.1

3. L-Rhamnose ketol-isomerase, EC 5.3.1.14
   L-Rhamnose ⇌ L-Rhamnulose  (cytosol)
   Genes: UCG00174.1 or UCG00175.1 or UCF98888.1

4. ATP:L-rhamnulose 1-phosphotransferase, EC 2.7.1.5
   L-Rhamnulose + ATP → L-Rhamnulose 1-phosphate + ADP + H+  (cytosol)
   Genes: UCF98831.1

5. L-Rhamnose ketol-isomerase, EC 5.3.1.14
   beta-L-Rhamnose ⇌ L-Rhamnulose  (cytosol)
   Genes: UCG00174.1 or UCG00175.1 or UCF98888.1

6. L-Rhamnose ketol-isomerase, EC 5.3.1.14
   alpha-L-Rhamnose ⇌ L-Rhamnulose  (cytosol)
   Genes: UCG00174.1 or UCG00175.1 or UCF98888.1

7. D-Mannose 6-phosphate 1,6-phosphomutase, EC 5.4.2.8
   D-mannose-6-phosphate ⇌ D-Mannose1-phosphate  (cytosol)
   Genes: UCF96724.1 or UCF99902.1 or UCF97122.1

Genes: UCF98831.1, UCF96516.1, UCF98330.1, UCF95873.1, UCF97865.1, UCF99214.1, UCG00174.1, UCG00175.1, UCF98888.1, UCF96724.1, UCF99902.1, UCF97122.1